SRR22360819_bin.26 (ParkinsonLab/Chicken_microbiome): pyruvate fermentation to ethanol II
Organism: an organism or community that the file does not name
17 reactions and 2 genes.

1. Ethanol:NAD+ oxidoreductase, EC 1.1.1.1
   NAD + Ethanol <=> H+ + NADH + Acetaldehyde  (cytosol)
   Genes: k141_183507_22825_21692

2. Glycerol:NAD+ oxidoreductase, EC 1.1.1.1
   NAD + Glycerol <=> H+ + NADH + D-Glyceraldehyde  (cytosol)
   Genes: k141_105452_2520_1633 or k141_183507_22825_21692

3. Retinol:NAD+ oxidoreductase, EC 1.1.1.1
   NAD + Retinol <=> H+ + NADH + Retinal  (cytosol)
   Genes: k141_183507_22825_21692

4. Propane-1,3-diol:NAD+ 1-oxidoreductase, EC 1.1.1.202
   H+ + NADH + Propanal <=> NAD + Optal  (cytosol)
   Genes: k141_183507_22825_21692

5. Phenylethylalcohol:NAD+ oxidoreductase, EC 1.1.1.1
   NAD + 2-phenylethanol <=> H+ + NADH + alpha-Tolualdehyde  (cytosol)
   Genes: k141_183507_22825_21692

6. 4-Hydroxyphenylethanol:NAD+ oxidoreductase, EC 1.1.1.1
   NAD + Tyrosol <=> H+ + NADH + 4-Hydroxyphenylacetaldehyde  (cytosol)
   Genes: k141_183507_22825_21692

7. rxn03282, EC 1.1.1.1
   NAD + 5beta-Cholestane-3alpha,7alpha,26-triol <=> H+ + NADH + 3alpha,7alpha-Dihydroxy-5beta-cholestan-26-al  (cytosol)
   Genes: k141_183507_22825_21692

8. 3,4-Dihydroxyphenylethyleneglycol:NAD+ oxidoreductase, EC 1.1.1.1
   NAD + 3,4-Dihydroxyphenylethyleneglycol <=> H+ + NADH + 3,4-Dihydroxymandelaldehyde  (cytosol)
   Genes: k141_183507_22825_21692

9. 3-Methylbutanol:NAD(P) oxidoreductase, EC 1.1.1.1
   NAD + Isoamyl alcohol <=> H+ + NADH + 3-Methylbutanal  (cytosol)
   Genes: k141_183507_22825_21692

10. 1-hydroxymethylnaphthalene:NAD+ oxidoreductase, EC 1.1.1.1
   NAD + 1-Naphthalenemethanol <=> H+ + NADH + 1-Naphthaldehyde  (cytosol)
   Genes: k141_183507_22825_21692

11. (2-naphthyl)methanol:NAD+ oxidoreductase, EC 1.1.1.1
   NAD + (2-Naphthyl)methanol <=> H+ + NADH + 2-Naphthaldehyde  (cytosol)
   Genes: k141_183507_22825_21692

12. Trichloroethanol:NAD+ oxidoreductase, EC 1.1.1.1
   H+ + NADH + Chloral hydrate => H2O + NAD + Trichloroethanol  (cytosol)
   Genes: k141_183507_22825_21692

13. alcophosphamide:NAD+ oxidoreductase, EC 1.1.1.1
   H+ + NADH + Aldophosphamide <=> NAD + Alcophosphamide  (cytosol)
   Genes: k141_183507_22825_21692

14. 2-phenyl-1,3-propanediol monocarbamate:NAD+ oxidoreductase, EC 1.1.1.1
   NAD + 2-Phenyl-1,3-propanediol monocarbamate <=> H+ + NADH + 3-Carbamoyl-2-phenylpropionaldehyde  (cytosol)
   Genes: k141_183507_22825_21692

15. 4-hydroxy-5-phenyltetrahydro-1,3-oxazin-2-one:NAD+ oxidoreductase, EC 1.1.1.1
   NAD + 4-Hydroxy-5-phenyltetrahydro-1,3-oxazin-2-one <=> H+ + NADH + 5-Phenyl-1,3-oxazinane-2,4-dione  (cytosol)
   Genes: k141_183507_22825_21692

16. trans-3-Chloro-2-propene-1-ol:NAD+ oxidoreductase, EC 1.1.1.1
   NAD + trans-3-Chloro-2-propene-1-ol <=> H+ + NADH + 3-Chloroallyl aldehyde  (cytosol)
   Genes: k141_183507_22825_21692

17. cis-3-Chloro-2-propene-1-ol:NAD+ oxidoreductase, EC 1.1.1.1
   NAD + cis-3-Chloro-2-propene-1-ol <=> H+ + NADH + cis-3-Chloroallyl aldehyde  (cytosol)
   Genes: k141_183507_22825_21692

Genes: k141_183507_22825_21692, k141_105452_2520_1633